Glyoxylate and dicarboxylate metabolism in Streptomyces sp. PAMC26508
Subsystem of Path2Models BMID000000142637, a genome-scale metabolic model of Streptomyces sp. PAMC26508. It holds 24 reactions and 46 genes.
The model assigns no subsystems; reactions are grouped by the KEGG pathway of their KEGG reaction, so a group may be only a fragment of its pathway. Arrows are two-way because the pipeline did not curate directions.

- H2O + cis-aconitate(3-) ⇌ isocitrate(3-) in the intracellular. isocitrate hydro-lyase (cis-aconitate-forming) (EC 4.2.1.3), encoded by F750_5581.
- H2O + cis-aconitate(3-) ⇌ citrate in the intracellular. citrate hydro-lyase (cis-aconitate-forming) (EC 4.2.1.3, 4.2.1.4), encoded by F750_5581.
- H2O + acetyl-CoA(4-) + oxaloacetate ⇌ H(+) + CoA + citrate in the intracellular. acetyl-CoA:oxaloacetate C-acetyltransferase (thioester-hydrolysing) (EC 2.3.3.1, 2.3.3.3, 4.1.3.7), encoded by F750_2541 or F750_4128 or F750_5343 or F750_5344 or F750_1886 or F750_5947.
- CoA + acetoacetyl-CoA(4-) ⇌ 2 acetyl-CoA(4-) in the intracellular. Acetyl-CoA:acetyl-CoA C-acetyltransferase (EC 2.3.1.16, 2.3.1.9), encoded by F750_2910 or F750_3102 or F750_4896 or F750_5711 or F750_6188.
- H2O + acetyl-CoA(4-) + glyoxylate ⇌ H(+) + CoA + (S)-malate in the intracellular. acetyl-CoA:glyoxylate C-acetyltransferase (thioester-hydrolysing, carboxymethyl-forming) (EC 2.3.3.9, 4.1.3.2), encoded by F750_5810.
- H(+) + NADH(2-) + oxaloacetate ⇌ NAD(+) + (S)-malate in the intracellular. (S)-malate:NAD+ oxidoreductase (EC 1.1.1.299, 1.1.1.37, 1.1.1.38), encoded by F750_4388.
- formate + NAD(+) ⇌ NADH(2-) + CO(2) in the intracellular. Formate:NAD+ oxidoreductase (EC 1.2.1.2), encoded by F750_0084 or F750_1488.
- H(+) + 2 glyoxylate ⇌ CO(2) + 2-hydroxy-3-oxopropanoate in the intracellular. glyoxylate carboxy-lyase (dimerizing; tartronate-semialdehyde-forming) (EC 4.1.1.47), encoded by F750_5778.
- 3-hydroxypyruvate ⇌ 2-hydroxy-3-oxopropanoate in the intracellular. hydroxypyruvate aldose-ketose-isomerase (EC 5.3.1.22), encoded by F750_5782.
- CO(2) + crotonoyl-CoA(4-) + NADPH ⇌ (2S)-ethylmalonyl-CoA + NADP(+) in the intracellular. ethylmalonyl-CoA:NADP+ oxidoreductase (decarboxylating) (EC 1.3.1.85), encoded by F750_5949.
- (2S)-ethylmalonyl-CoA ⇌ (S)-ethylmalonyl-CoA in the intracellular. (2S)-ethylmalonyl-CoA epimerase (EC 5.1.99.1), encoded by F750_4895.
- (S)-ethylmalonyl-CoA ⇌ methylsuccinyl-CoA in the intracellular. (2R)-ethylmalonyl-CoA CoA-carbonylmutase, encoded by F750_5948.
- glycine + (6S)-5,6,7,8-tetrahydrofolate + NAD(+) ⇌ NADH(2-) + CO(2) + NH4(+) + (6R)-5,10-methylenetetrahydrofolate in the intracellular. glycine synthase (EC 1.4.4.2, 1.8.1.4, 2.1.2.10), encoded by F750_4962 or F750_4963.
- (6R)-5,10-methylenetetrahydrofolate + H2O + glycine ⇌ L-serine + (6S)-5,6,7,8-tetrahydrofolate in the intracellular. 5,10-Methylenetetrahydrofolate:glycine hydroxymethyltransferase (EC 2.1.2.1), encoded by F750_4864 or F750_4961 or F750_4963.
- L-serine + glyoxylate ⇌ glycine + 3-hydroxypyruvate in the intracellular. L-Serine:glyoxylate aminotransferase (EC 2.6.1.45), encoded by F750_4864 or F750_4961.
- H2O + 10-formyltetrahydrofolate(2-) ⇌ H(+) + formate + (6S)-5,6,7,8-tetrahydrofolate in the intracellular. 10-Formyltetrahydrofolate amidohydrolase (EC 3.5.1.10), encoded by F750_4143.
- H(+) + L-glutamine zwitterion + ADP + phosphate ⇌ NH4(+) + ATP + L-glutamate in the intracellular. L-Glutamate:ammonia ligase (ADP-forming) (EC 6.3.1.2), encoded by F750_1405 or F750_2053 or F750_2063 or F750_2099 or F750_0569.
- H(+) + 3-phospho-D-glycerate + ADP ⇌ D-glycerate + ATP in the intracellular. ATP:(R)-glycerate 3-phosphotransferase (EC 2.7.1.31), encoded by F750_5933.
- succinyl-CoA(5-) ⇌ (R)-methylmalonyl-CoA(5-) in the intracellular. (R)-Methylmalonyl-CoA CoA-carbonylmutase (EC 5.4.99.2), encoded by F750_0592 or F750_0593 or F750_4368 or F750_4417 or F750_4912.
- (R)-methylmalonyl-CoA(5-) ⇌ (S)-methylmalonyl-CoA(5-) in the intracellular. Methylmalonyl-CoA epimerase (EC 5.1.99.1), encoded by F750_4895.
- H(+) + (S)-methylmalonyl-CoA(5-) + ADP + phosphate ⇌ ATP + bicarbonate + propionyl-CoA(4-) in the intracellular. Propanoyl-CoA:carbon-dioxide ligase (ADP-forming) (EC 6.4.1.3), encoded by F750_4116 or F750_4473.
- pyruvate + glyoxylate ⇌ 4-hydroxy-2-oxoglutarate(2-) in the intracellular. 4-hydroxy-2-oxoglutarate glyoxylate-lyase (pyruvate-forming) (EC 4.1.1.3, 4.1.2.14, 4.1.3.16), encoded by F750_0915 or F750_2164.
- H2O + 2-phosphonatoglycolate(3-) ⇌ glycolate + phosphate in the intracellular. 2-Phosphoglycolate phosphohydrolase (EC 3.1.3.18), encoded by F750_4053.
- 2 H2O + dioxygen ⇌ 2 hydrogen peroxide in the intracellular. hydrogen-peroxide:hydrogen-peroxide oxidoreductase (EC 1.11.1.21, 1.11.1.6), encoded by F750_0422 or F750_4739 or F750_5532 or F750_5780.

Genes: F750_5581, F750_2541, F750_4128, F750_5343, F750_5344, F750_1886, F750_5947, F750_4388, F750_2910, F750_3102, F750_4896, F750_5711, F750_6188, F750_1405, F750_2053, F750_2063, F750_2099, F750_0569, F750_5933, F750_4864, F750_4961, F750_4963, F750_0592, F750_0593, F750_4368, F750_4417, F750_4912, F750_4895, F750_4116, F750_4473, F750_5810, F750_5782, F750_0915, F750_2164, F750_4143, F750_0084, F750_1488, F750_5778, F750_4053, F750_5949, F750_5948, F750_4962, F750_0422, F750_4739, F750_5532, F750_5780